SRR9222281.asm1 (Gibbons-Lab/2021_microbiome_course_data): Redox Metabolism
Organism: an organism or community that the file does not name
6 reactions and 11 genes.
The model file names no subsystems; reactions are grouped by the subsystem or pathway that their identifiers have in BiGG, VMH, KEGG or MetaCyc, so a group may be only a fragment of its pathway.

1. Aldehyde dehydrogenase  formaldehyde  NAD (ALDD1), EC 1.2.1.46
   Formaldehyde + H2O + NAD+ => Formate + 2 H+ + NADH  (cytosol)
   Genes: k141_1127_3 or k141_416_31 or k141_416_48

2. CYTBD2
   2 H+ [cytosol] + Menaquinol 8 [cytosol] + 0.5 O2 [cytosol] => H2O [cytosol] + 2 H+ [extracellular space] + Menaquinone 8 [cytosol]
   Genes: k141_2152_91 and k141_2232_144 and k141_2412_92

3. Formyl coa hydrolase (FCOAH2), EC 3.1.2.10
   Formyl-CoA(4-) + H2O => CoA + Formate + H+  (cytosol)
   Genes: k141_1125_41

4. Nitronate Monooxygenase (NMO)
   Ethanolamine + Reduced FMN + O2 => Acetaldehyde + FMN C17H19N4O9P + Nitrite + 6 H+  (cytosol)
   Genes: k141_1725_2 or k141_434_2

5. CMCBTFL
   Carboxymycobactin T (R=8 carbon, final carbon is carboxyl group) [cytosol] + Iron (Fe3+) [extracellular space] => Iron(III) chelated carboxymycobactin T (R=8 carbon, final carbon is carboxyl group) [cytosol]
   Genes: k141_2288_364 and k141_979_2

6. CMCBTFU
   Iron(III) chelated carboxymycobactin T (R=8 carbon, final carbon is carboxyl group) => Carboxymycobactin T (R=8 carbon, final carbon is carboxyl group) + Iron (Fe3+) + H+  (cytosol)
   Genes: k141_2288_364 and k141_979_2

Genes: k141_1127_3, k141_416_31, k141_416_48, k141_2288_364, k141_979_2, k141_2152_91, k141_2232_144, k141_2412_92, k141_1125_41, k141_1725_2, k141_434_2